One subsystem of filtered-Reactions.tbl (DriesClose/Validation-PaRMMoSaHN), a genome-scale metabolic model of an organism or community that the file does not name: 3 reactions and 3 genes.

- 2-Oxoglutarate + L-Tryptophan <=> L-Glutamate + Indolepyruvate in the cytosol. L-Tryptophan:2-oxoglutarate aminotransferase (EC 2.6.1.1, 2.6.1.57, 2.6.1.27), encoded by NOEMGP_12130 or NOEMGP_17970 or NOEMGP_22015. KEGG R00684; MetaNetX MNXR104947.
- 2-Oxoglutarate + L-Phenylalanine <=> L-Glutamate + Phenylpyruvate in the cytosol. L-Phenylalanine:2-oxoglutarate aminotransferase (EC 2.6.1.1, 2.6.1.57, 2.6.1.27), encoded by NOEMGP_12130 or NOEMGP_17970 or NOEMGP_22015. MetaNetX MNXR102631.
- 2-Oxoglutarate + 5-Hydroxy-L-tryptophan <=> L-Glutamate + 5-Hydroxyindolepyruvate in the cytosol. 5-Hydroxy-L-tryptophan:2-oxoglutarate aminotransferase (EC 2.6.1.1, 2.6.1.57, 2.6.1.27), encoded by NOEMGP_12130 or NOEMGP_17970 or NOEMGP_22015. MetaNetX MNXR107675.

Subsystem: L-phenylalanine degradation IV (mammalian, via side chain)